One subsystem of SRR9274951.asm1 (Gibbons-Lab/2021_microbiome_course_data), a genome-scale metabolic model of an organism or community that the file does not name: 4 reactions and 3 genes.
The model file names no subsystems; reactions are grouped by the subsystem or pathway that their identifiers have in BiGG, VMH, KEGG or MetaCyc, so a group may be only a fragment of its pathway.

- H2O + Thiamin monophosphate -> Phosphate + Thiamin in the cytosol. Thiamin phosphatase (EC 3.1.3.2), no gene assigned. MetaNetX MNXR138861.
- ATP + Thiamin -> AMP + H+ + Thiamine diphosphate in the cytosol. Thiamine diphosphokinase (EC 2.7.6.2), encoded by k141_17_148. MetaNetX MNXR138867.
- H2O + Thiamin -> 4-Amino-5-hydroxymethyl-2-methylpyrimidine + 4-Methyl-5-(2-hydroxyethyl)-thiazole + H+ in the cytosol. Thiaminase (EC 3.5.99.2), encoded by k141_19_187. MetaNetX MNXR138876.
- L-Cysteine + 1-deoxy-D-xylulose + Oxidized ferredoxin + L-Tyrosine -> 4-Hydroxy-benzyl alcohol + 4-Methyl-5-(2-hydroxyethyl)-thiazole + CO2 + Reduced ferredoxin + H2O + 2 H+ + Ammonium + Pyruvate in the cytosol. Thiazole synthesis from xylulose, encoded by k141_16_94. MetaNetX MNXR104863.

Subsystem: Thiamine metabolism